Glyoxylate and dicarboxylate metabolism in Gardnerella vaginalis HMP9231
Subsystem of 1009464.3 (emmamglass/PATHGENN), a genome-scale metabolic model of Gardnerella vaginalis HMP9231. It holds 3 reactions and 4 genes.
The model file names no subsystems; reactions are grouped by the subsystem or pathway that their identifiers have in BiGG, VMH, KEGG or MetaCyc, so a group may be only a fragment of its pathway.
Identifiers like cgy:CGLY_10085 are KEGG genes, often of other species, which seem to stand in for this genome's matching genes.

1. Phosphoglycolate Phosphatase, Glyoxysomal (rxn35247_c), EC 3.1.3.18
   2-Phosphoglycolate + H2O => Glycolate + Phosphate  (cytosol)
   Genes: cgy:CGLY_10085 or gvh:HMPREF9231_0751

2. Formyltetrahydrofolate Hydrolase (rxn32194_c), EC 3.5.1.10
   H2O + 10-Formyltetrahydrofolate <=> Formate + H+ + Tetrahydrofolate  (cytosol)
   Genes: hae:halTADL_3051

3. 1,2-Ethanediol:Nad+ Oxidoreductase (rxn01305_c), EC 1.1.1.77
   1,2-Ethanediol + NAD <=> NADH + H+ + Glycolaldehyde  (cytosol)
   Genes: gvh:HMPREF9231_0868